streptorubin B biosynthesis in Limosilactobacillus reuteri
Subsystem of I49 (AGStecher/OMM12-Resource), a genome-scale metabolic model of Limosilactobacillus reuteri. It holds 34 reactions and 2 genes.

reaction | equation | compartment | EC | gene rule | PMID
rxn05322_c0: Butyryl-[acyl-carrier protein]:malonyl-CoA C-acyltransferase(decarboxylating, oxoacyl- and enoyl-reducing) | H+ + NADH + But-2-enoyl-[acyl-carrier protein] → NAD + Butyryl-ACP | cytosol | 1.3.1.9 | QQR14703_1 or QQR14803_1 | -
rxn05346_c0: butyryl-[acyl-carrier protein]:malonyl-[acyl-carrier-protein] C-acyltransferase (decarboxylating) | H+ + Butyryl-ACP + Malonyl-acyl-carrierprotein- → CO2 + 3-Oxohexanoyl-[acp] + ACP | cytosol | 2.3.1.86 | QQR14803_1 | -
rxn05337_c0: (3R)-3-Hydroxyhexanoyl-[acyl-carrier-protein]:NADP+ oxidoreductase | NADP + D-3-Hydroxyhexanoyl-[acp] ⇌ H+ + NADPH + 3-Oxohexanoyl-[acp] | cytosol | 2.3.1.86 | QQR14803_1 | -
rxn05349_c0: acetyl-CoA:[acyl-carrier-protein] S-acetyltransferase | Acetyl-CoA + ACP ⇌ CoA + Acetyl-ACP | cytosol | 2.3.1.86 | QQR14803_1 | -
rxn05347_c0: Acyl-[acyl-carrier-protein]:malonyl-[acyl-carrier-protein] C-acyltransferase (decarboxylating) | H+ + Malonyl-acyl-carrierprotein- + Acetyl-ACP → CO2 + Acetoacetyl-ACP + ACP | cytosol | 2.3.1.86 | QQR14803_1 | -
rxn05339_c0: (3R)-3-Hydroxybutanoyl-[acyl-carrier protein]:NADP+ oxidoreductase | NADP + (R)-3-Hydroxybutanoyl-[acyl-carrier protein] ⇌ H+ + NADPH + Acetoacetyl-ACP | cytosol | 2.3.1.86 | QQR14803_1 | -
rxn05324_c0: Dodecanoyl-[acyl-carrier protein]:malonyl-CoA C-acyltransferase(decarboxylating, oxoacyl- and enoyl-reducing) | H+ + NADH + (2E)-Dodecenoyl-[acp] → NAD + Dodecanoyl-ACP | cytosol | 1.3.1.9 | QQR14703_1 or QQR14803_1 | -
rxn05345_c0: dodecanoyl-[acyl-carrier-protein]:malonyl-[acyl-carrier-protein] C-acyltransferase (decarboxylating) | H+ + Dodecanoyl-ACP + Malonyl-acyl-carrierprotein- → CO2 + 3-oxotetradecanoyl-acp + ACP | cytosol | 2.3.1.86 | QQR14803_1 | -
rxn05342_c0: (3R)-3-Hydroxytetradecanoyl-[acyl-carrier-protein]:NADP+ oxidoreductase | NADP + HMA ⇌ H+ + NADPH + 3-oxotetradecanoyl-acp | cytosol | 2.3.1.86 | QQR14803_1 | -
rxn05330_c0: (3R)-3-Hydroxybutanoyl-[acyl-carrier-protein] hydro-lyase | D-3-Hydroxyhexanoyl-[acp] ⇌ H2O + (2E)-Hexenoyl-[acp] | cytosol | 2.3.1.86 | QQR14803_1 | -
rxn05326_c0: Hexanoyl-[acyl-carrier protein]:malonyl-CoA C-acyltransferase(decarboxylating, oxoacyl- and enoyl-reducing) | H+ + NADH + (2E)-Hexenoyl-[acp] → NAD + Hexanoyl-ACP | cytosol | 1.3.1.9 | QQR14703_1 or QQR14803_1 | -
rxn05350_c0: hexanoyl-[acyl-carrier protein]:malonyl-[acyl-carrier-protein] C-acyltransferase (decarboxylating) | H+ + Hexanoyl-ACP + Malonyl-acyl-carrierprotein- → CO2 + 3-oxooctanoyl-acp + ACP | cytosol | 2.3.1.86 | QQR14803_1 | -
rxn05341_c0: (3R)-3-Hydroxyoctanoyl-[acyl-carrier-protein]:NADP+ oxidoreductase | NADP + (R)-3-Hydroxyoctanoyl-[acyl-carrier protein] ⇌ H+ + NADPH + 3-oxooctanoyl-acp | cytosol | 2.3.1.86 | QQR14803_1 | -
rxn05332_c0: (3R)-3-Hydroxypalmitoyl-[acyl-carrier-protein] hydro-lyase | R-3-hydroxypalmitoyl-acyl-carrierprotein- ⇌ H2O + (2E)-Hexadecenoyl-[acp] | cytosol | 2.3.1.86 | QQR14803_1 | -
rxn05328_c0: Hexadecanoyl-[acyl-carrier protein]:malonyl-CoA C-acyltransferase(decarboxylating, oxoacyl- and enoyl-reducing) | H+ + NADH + (2E)-Hexadecenoyl-[acp] → NAD + hexadecanoyl-acp | cytosol | 1.3.1.9 | QQR14703_1 or QQR14803_1 | -
rxn08392_c0: trans hexadecenoyl-[acp] reductase | H+ + NADH + (2E)-Hexadecenoyl-[acp] → NAD + Palmitoyl-ACP | cytosol | 1.3.1.9 | QQR14703_1 | -
rxn05334_c0: (3R)-3-Hydroxybutanoyl-[acyl-carrier-protein] hydro-lyase | (R)-3-Hydroxyoctanoyl-[acyl-carrier protein] → H2O + (2E)-Octenoyl-[acp] | cytosol | 2.3.1.86 | QQR14803_1 | -
rxn05325_c0: Octanoyl-[acyl-carrier protein]:malonyl-CoA C-acyltransferase(decarboxylating, oxoacyl- and enoyl-reducing) | H+ + NADH + (2E)-Octenoyl-[acp] → NAD + Octanoyl-ACP | cytosol | 1.3.1.9 | QQR14703_1 or QQR14803_1 | -
rxn05343_c0: Octanoyl-[acyl-carrier protein]:malonyl-[acyl-carrier-protein] C-acyltransferase (decarboxylating) | H+ + Octanoyl-ACP + Malonyl-acyl-carrierprotein- → CO2 + 3-oxodecanoyl-acp + ACP | cytosol | 2.3.1.86 | QQR14803_1 | -
rxn05338_c0: (3R)-3-Hydroxydecanoyl-[acyl-carrier-protein]:NADP+ oxidoreductase | H+ + NADPH + 3-oxodecanoyl-acp → NADP + (R)-3-Hydroxydecanoyl-[acyl-carrier protein] | cytosol | 2.3.1.86 | QQR14803_1 | -
rxn05333_c0: (3R)-3-Hydroxybutanoyl-[acyl-carrier-protein] hydro-lyase | (R)-3-Hydroxydecanoyl-[acyl-carrier protein] ⇌ H2O + (2E)-Decenoyl-[acp] | cytosol | 2.3.1.86 | QQR14803_1 | -
rxn05327_c0: Decanoyl-[acyl-carrier protein]:malonyl-CoA C-acyltransferase(decarboxylating, oxoacyl- and enoyl-reducing) | H+ + NADH + (2E)-Decenoyl-[acp] → NAD + Decanoyl-ACP | cytosol | 1.3.1.9 | QQR14703_1 or QQR14803_1 | -
rxn05348_c0: Decanoyl-[acyl-carrier protein]:malonyl-[acyl-carrier-protein] C-acyltransferase (decarboxylating) | H+ + Decanoyl-ACP + Malonyl-acyl-carrierprotein- → CO2 + 3-oxododecanoyl-acp + ACP | cytosol | 2.3.1.86 | QQR14803_1 | -
rxn05340_c0: (3R)-3-Hydroxydodecanoyl-[acyl-carrier-protein]:NADP+ oxidoreductase | NADP + D-3-Hydroxydodecanoyl-[acp] ⇌ H+ + NADPH + 3-oxododecanoyl-acp | cytosol | 2.3.1.86 | QQR14803_1 | -
rxn05335_c0: (3R)-3-Hydroxypalmitoyl-[acyl-carrier-protein] hydro-lyase | HMA ⇌ H2O + (2E)-Tetradecenoyl-[acp] | cytosol | 2.3.1.86 | QQR14803_1 | -
rxn05323_c0: Tetradecanoyl-[acyl-carrier protein]:malonyl-CoA C-acyltransferase(decarboxylating, oxoacyl- and enoyl-reducing) | H+ + NADH + (2E)-Tetradecenoyl-[acp] → NAD + Myristoyl-ACP | cytosol | 1.3.1.9 | QQR14703_1 or QQR14803_1 | -
rxn05344_c0: Tetradecanoyl-[acyl-carrier protein]:malonyl-[acyl-carrier-protein] C-acyltransferase (decarboxylating) | H+ + Myristoyl-ACP + Malonyl-acyl-carrierprotein- → CO2 + 3-oxohexadecanoyl-acp + ACP | cytosol | 2.3.1.86 | QQR14803_1 | -
rxn05336_c0: (3R)-3-Hydroxypalmitoyl-[acyl-carrier-protein]:NADP+ oxidoreductase | NADP + R-3-hydroxypalmitoyl-acyl-carrierprotein- ⇌ H+ + NADPH + 3-oxohexadecanoyl-acp | cytosol | 2.3.1.86 | QQR14803_1 | -
rxn05994_c0: acyl-[acyl-carrier-protein]:NAD+ oxidoreductase | H+ + NADH + trans-2,3-Dehydroacyl-[acyl-carrier protein] → NAD + Acyl-[acyl-carrier protein] | cytosol | 1.3.1.9 | QQR14703_1 | -
rxn07579_c0: rxn07579 | H+ + NADH + (2E)-Octadecenoyl-[acp] → NAD + Stearoyl-[acyl-carrier protein] | cytosol | 1.3.1.9 | QQR14703_1 | -
rxn08386_c0: enoyl-[acyl-carrier-protein] reductase (NADH) (n-C12:1) | H+ + NADH + trans-3-cis-5-dodecenoyl-[acyl-carrier protein] ⇌ NAD + cis-dodec-5-enoyl-[acyl-carrier protein] | cytosol | 1.3.1.9 | QQR14703_1 | -
rxn08390_c0: enoyl-[acyl-carrier-protein] reductase (NADH) (n-C14:1) | H+ + NADH + trans-3-cis-7-myristoleoyl-[acyl-carrier protein] ⇌ NAD + Tetradecenoyl-ACP | cytosol | 1.3.1.9 | QQR14703_1 | -
rxn08394_c0: enoyl-[acyl-carrier-protein] reductase (NADH) (n-C16:1) | H+ + NADH + trans-3-cis-9-palmitoleoyl-[acyl-carrier protein] ⇌ NAD + Hexadecenoyl-ACP | cytosol | 1.3.1.9 | QQR14703_1 | -
rxn08398_c0: enoyl-[acyl-carrier-protein] reductase (NADH) (n-C18:1) | H+ + NADH + trans-3-cis-11-vacceoyl-[acyl-carrier protein] ⇌ NAD + Octadecenoyl-ACP | cytosol | 1.3.1.9 | QQR14703_1 | -

Genes: QQR14703_1, QQR14803_1